Citrate cycle (TCA cycle) in Corynebacterium singulare
Subsystem of KBase model GCF_000833575.1, a genome-scale metabolic model of Corynebacterium singulare. It holds 10 reactions and 6 genes.
The model file names no subsystems; reactions are grouped by the subsystem or pathway that their identifiers have in BiGG, VMH, KEGG or MetaCyc, so a group may be only a fragment of its pathway.

reaction | equation | compartment | EC | gene rule | PMID
succinyl-CoA:enzyme N6-(dihydrolipoyl)lysine S-succinyltransferase | Succinyl-CoA + Dihydrolipoamide <=> CoA + S-Succinyldihydrolipoamide | cytosol | 2.3.1.61 | CSING_RS05370 | -
3-Carboxy-1-hydroxypropyl-ThPP:lipoamde | Lipoamide + 3-Carboxy-1-hydroxypropyl-ThPP <=> TPP + S-Succinyldihydrolipoamide | cytosol | 1.2.4.2 | CSING_RS05370 | -
2-Oxoglutarate:Thiamin diphosphate 2-oxidoreductase(decarboxylating | 2-Oxoglutarate + TPP + H+ => CO2 + 3-Carboxy-1-hydroxypropyl-ThPP | cytosol | 1.2.4.2 | CSING_RS05370 | -
(S)-malate:NAD+ oxidoreductase | NAD + L-Malate <=> NADH + Oxaloacetate + H+ | cytosol | 1.1.1.299, 1.1.1.37 | CSING_RS10150 | -
acetyl-CoA:oxaloacetate C-acetyltransferase (thioester-hydrolysing) | H2O + Acetyl-CoA + Oxaloacetate => CoA + H+ + Citrate | cytosol | 2.3.3.1, 2.3.3.16, 2.3.3.3 | CSING_RS04160 | -
citrate hydro-lyase (cis-aconitate-forming) | Citrate <=> H2O + cis-Aconitate | cytosol | 4.2.1.3, 4.2.1.4 | CSING_RS06620 | -
isocitrate hydro-lyase (cis-aconitate-forming) | Isocitrate <=> H2O + cis-Aconitate | cytosol | 4.2.1.3 | CSING_RS06620 | -
(S)-malate hydro-lyase (fumarate-forming) | L-Malate <=> H2O + Fumarate | cytosol | 4.2.1.2 | CSING_RS04990 | -
Isocitrate:NADP+ oxidoreductase (decarboxylating) | NADP + Isocitrate <=> NADPH + H+ + Oxalosuccinate | cytosol | 1.1.1.42 | CSING_RS02805 | -
oxalosuccinate carboxy-lyase (2-oxoglutarate-forming) | H+ + Oxalosuccinate => CO2 + 2-Oxoglutarate | cytosol | 1.1.1.42, 4.1.1.- | CSING_RS02805 | -

Genes: CSING_RS02805, CSING_RS05370, CSING_RS10150, CSING_RS04990, CSING_RS06620, CSING_RS04160